One subsystem of AGORA2 Staphylococcus aureus M1394, a genome-scale metabolic model of Staphylococcus aureus M1394, version 2.01: 177 reactions and 112 genes.

1. Demand for ATP, Cytosolic
   ATP + H2O => ADP + H+ + phosphate  (cytosol)

2. DNA replication
   => DNA replication  (cytosol)
   Genes: U93_RS08200 and U93_RS15340 and U93_RS16250 and U93_RS14145 and U93_RS14060 and unknown gene and U93_RS10430 and U93_RS13955 and U93_RS04310 and U93_RS14665 and U93_RS16340 and U93_RS08225 and U93_RS15335 and U93_RS08205 and U93_RS15235 and U93_RS08220 and U93_RS04305 and (U93_RS12240 or U93_RS09950 or U93_RS05170) and U93_RS14670 and unknown gene and U93_RS10365 and U93_RS15665 and U93_RS15785

3. Protein biosynthesis
   => Protein biosynthesis  (cytosol)
   Genes: U93_RS16245 and U93_RS10805 and U93_RS16225 and U93_RS10715 and U93_RS04285 and U93_RS08240 and U93_RS05840 and U93_RS14095 and U93_RS16155 and unknown gene and U93_RS13580 and U93_RS09945 and U93_RS15145 and U93_RS16085 and U93_RS05880 and U93_RS08270 and U93_RS14080 and U93_RS05870 and (U93_RS15610 or U93_RS14575 or U93_RS17760) and U93_RS05925 and U93_RS05765 and U93_RS12890 and U93_RS05890 and U93_RS13585 and U93_RS10555 and U93_RS13860 and U93_RS04290 and U93_RS14175 and U93_RS16420 and U93_RS16615 and U93_RS16230 and U93_RS13530 and U93_RS16005 and unknown gene and U93_RS14260 and U93_RS08195 and U93_RS05850 and U93_RS10765 and U93_RS10460 and U93_RS15730 and U93_RS04280 and U93_RS05910 and U93_RS05805 and (U93_RS10595 or U93_RS0103370) and U93_RS10775 and U93_RS16470 and U93_RS05790 and U93_RS16075 and unknown gene and U93_RS05800 and U93_RS05895 and U93_RS09955 and U93_RS05920 and (U93_RS05860 or U93_RS14580) and U93_RS11105 and U93_RS05900 and U93_RS05855 and U93_RS05885 and U93_RS05835 and U93_RS10800 and U93_RS05915 and U93_RS14010 and U93_RS16000 and U93_RS13970 and U93_RS15945 and U93_RS05285 and U93_RS05930 and U93_RS10725 and U93_RS05875 and U93_RS05905 and U93_RS15780 and U93_RS10770 and U93_RS05810 and U93_RS05760 and U93_RS05865 and U93_RS05845 and U93_RS05830

4. RNA transcription
   => RNA transcription  (cytosol)
   Genes: unknown gene and U93_RS15660 and U93_RS14055 and U93_RS10785 and U93_RS14225 and U93_RS10790 and U93_RS08295 and U93_RS15160 and U93_RS08190 and unknown gene and U93_RS05795 and U93_RS14090 and U93_RS08300

Boundary reactions, cytosol, leaves the system: 4-Hydroxy-benzyl alcohol; 5-deoxyribose; 5-Methylthio-D-ribose; S-Adenosyl-4-methylthio-2-oxobutanoate; Hydroquinone; Sodium; Biotin; 5-Deoxyadenosine; teichuronic acid (GlcA + GalNac, 45 repeating unit).

Boundary reactions, cytosol, both ways: 4,5-dihydroxy-2,3-pentanedione; Produced biomass; Peptidoglycan polymer (n-1 subunits); Sulfur.

Boundary reactions, extracellular space, both ways: 2-Oxobutanoate; 5-Aminosalicylic Acid (Mesalamine); Acetate; N-Acetyl-5-Aminosalicylic Acid; Acetaldehyde; N-acetyl-D-glucosamine; N-Acetylisoniazid; N-acetylneuraminate; (R)-Acetoin; Adenine; Adenosine; Adenosylcobalamin; 2-Oxoglutarate; D-alanine; L-alanine; L-alanyl-L-aspartate; L-alanyl-L-glutamine; L-alanyl-L-glutamate; L-alanylglycine; L-alanyl-L-histidine; L-alanyl-L-leucine; L-alanyl-L-threonine; L-arabinose; Arbutin; L-arginine; Arsenobetaine; arsenite; arsenate; L-aspartate; Biotin; benzoate; Benzamide; calcium(2+); Cob(I)alamin; Cadmium; L-cysteinylglycine; Choline; Choline sulfate; Citrate; Chloride; Carbon dioxide; Co2+; L-Carnitine; crotonobetaine; Cu2+; L-cysteine; Cytidine; 2-deoxyadenosine; Deoxycytidine; Gemcitabine; 2,2-Difluorodeoxyuridine; Deoxyguanosine; Diacetyl; Deoxyinosine; 2-deoxy-D-ribose; Deoxyuridine; Ethanol; formaldehyde; Fe2+; Fe3+; Ferrichrome; Folate; Formate; D-Fructose; L-Fucose 1-phosphate; D-Glucose 6-phosphate; D-Galactose; galactitol; D-Glucosamine; gamma-butyrobetaine; D-glucose; D-gluconate; L-glutamine; L-glutamate; Glycine; Glycyl-L-asparagine; Glycyl-L-aspartate; glycine betaine; Glycerol; Glycerol 3-phosphate; Gly-Cys; Glycyl-L-glutamine; Glycyl-L-glutamate; Glycylleucine; Glycyl-L-methionine; Glycylphenylalanine; Glycylproline; Glycyl-L-tyrosine; proton; Water; Hydrogen sulfide; Hg2+; L-histidine; L-isoleucine; Inosine; Isoniazid; potassium; D-lactate; L-lactate; Lactose; L-leucine; L-lysine; L-malate; Maltose; Maltohexaose; maltotriose; D-Mannose; D-Mannose 6-phosphate; methanol; D-Methionine; L-methionine; L-methionyl-L-alanine; L-methionine-R-sulfoxide; L-Methionine Sulfoxide; magnesium; Mn2+; D-Mannitol; Menaquinone 7; Menaquinone 8; Sodium; Nicotinate; Nicotinamide; Ammonium; nickel; Nitrite; Nitrate; O2; Ornithine; Lead; Protoheme; hydrogenphosphate; Pimelate; (R)-Pantothenate; Diphosphate; L-proline; Putrescine; R406; R788 (Fostamatinib); D-ribose; Riboflavin; Salicin; D-glucitol; D-serine; L-serine; Siroheme; sulfate; Spermidine; Succinate; Sucrose; Thiamin.

Boundary reactions, extracellular space, both ways: Thymidine; trimethylamine; Trimethylamine N-oxide; Trehalose; uracil; Urea; Uridine; L-valine; Xanthine; Zinc.

Subsystem: Exchange/demand reaction